One subsystem of AGORA2 Fusobacterium nucleatum subsp animalis 7 1, a genome-scale metabolic model of Fusobacterium nucleatum subsp animalis 7 1, version 2.01: 5 reactions and 5 genes.

1. Coproporphyrinogen Oxidase (O2 Required), EC 1.3.3.3
   Coproporphyrinogen III + 2 proton + O2 -> 2 Carbon dioxide + 2 Water + Protoporphyrinogen IX  (cytosol)
   Genes: 457405.3.peg.823
   Rhea 18260; KEGG R03220; MetaNetX MNXR96880

2. glutamate-1-semialdehyde aminotransferase, EC 5.4.3.8
   L-Glutamate 1-semialdehyde <-> 5-Amino-4-oxopentanoate  (cytosol)
   Genes: 457405.3.peg.845
   MetaNetX MNXR2422

3. Porphobilinogen Synthase, EC 4.2.1.24
   2 5-Amino-4-oxopentanoate -> 2 Water + proton + Porphobilinogen  (cytosol)
   Genes: 457405.3.peg.941
   Rhea 24067; KEGG R00036; MetaNetX MNXR103095

4. Hydroxymethylbilane Synthase, EC 2.5.1.61, 4.3.1.8
   Water + 4 Porphobilinogen -> Hydroxymethylbilane + 4 Ammonium  (cytosol)
   Genes: 457405.3.peg.507
   Rhea 13188; KEGG R00084; MetaNetX MNXR100658

5. Uroporphyrinogen-Iii Synthase, EC 4.2.1.75
   Hydroxymethylbilane -> Water + Uroporphyrinogen III  (cytosol)
   Genes: 457405.3.peg.506
   KEGG R03165; MetaNetX MNXR105139

Genes: 457405.3.peg.823, 457405.3.peg.845, 457405.3.peg.507, 457405.3.peg.941, 457405.3.peg.506

Subsystem: Heme synthesis